Vitamin B6 metabolism in Enterococcus faecium UAA722
Subsystem of AGORA2 Enterococcus faecium UAA722, a genome-scale metabolic model of Enterococcus faecium UAA722, version 2.01. It holds 4 reactions and 5 genes.

1. Erythrose 4-phosphate dehydrogenase (E4PD), EC 1.2.1.72
   D-Erythrose 4-phosphate + H2O + NAD+ <-> 4-Phospho-D-erythronate + 2 H+ + NADH  (cytosol)
   Genes: 1157460.3.1355.peg or 1157460.3.709.peg

2. Erythronate 4-phosphate (4per) dehydrogenase (PERD), EC 1.1.1.290
   4-Phospho-D-erythronate + NAD+ <-> H+ + NADH + 2-Oxo-3-hydroxy-4-phosphobutanoate  (cytosol)
   Genes: 1157460.3.1967_4.peg or 1157460.3.2468_4.peg

3. Pyridoxine biosynthesis glutamine amidotransferase (PLPS), EC 2.4.2.-
   Glyceraldehyde 3-phosphate + L-glutamine + D-ribulose 5-phosphate(2-) -> L-glutamate + 3 H2O + H+ + phosphate + Pyridoxal 5-phosphate  (cytosol)

4. Pyridoxal Kinase (PYDXK), EC 2.7.1.35
   ATP + Pyridoxal -> ADP + H+ + Pyridoxal 5-phosphate  (cytosol)
   Genes: 1157460.3.1260_12.peg